A KEGG organism pathway
Organism: Myxococcus virescens (Prokaryotes > Bacteria > Myxococcota > Myxococcus)
Projected from a reference pathway through KEGG orthologs, so not all of it need apply to this organism.
Only part of this genome's gene assignments is listed here. (part 4 of 4)

[Further reactions]
- CMP <=> Cytidine. UTP + Cytidine <=> UDP + CMP (R00516). Catalysed by uridine kinase: udk.
- CMP <=> Cytidine. GTP + Cytidine <=> GDP + CMP (R00517, EC 2.7.1.48). Catalysed by uridine kinase: udk.
- CMP <=> Cytidine. dATP + Cytidine <=> dADP + CMP (R01548). Catalysed by uridine kinase: udk.
- CMP <=> Cytidine. dGTP + Cytidine <=> dGDP + CMP (R02091). Catalysed by uridine kinase: udk.
- CMP <=> Cytidine. dCTP + Cytidine <=> dCDP + CMP (R02371). Catalysed by uridine kinase: udk.
- CMP <=> Cytidine. dUTP + Cytidine <=> dUDP + CMP (R02372). Catalysed by uridine kinase: udk.
- CDP <=> CMP. ATP + CMP <=> ADP + CDP (R00512, EC 2.7.4.25). Catalysed by CMP/dCMP kinase: cmk (ACN6A1_16465).
- dUDP <=> dUMP. ATP + dUMP <=> ADP + dUDP (R02098, EC 2.7.4.9). Catalysed by dTMP kinase: tmk.
- (S)-5-Amino-3-oxohexanoic acid <=> L-3-Aminobutyryl-CoA. (S)-5-Amino-3-oxohexanoic acid + Acetyl-CoA <=> L-3-Aminobutyryl-CoA + Acetoacetate (R10564, EC 2.3.1.247). Catalysed by 3-keto-5-aminohexanoate cleavage enzyme: ACN6A1_14640.
- L-Serine <=> 5,10-Methylenetetrahydromethanopterin. L-Serine + 5,6,7,8-Tetrahydromethanopterin <=> 5,10-Methylenetetrahydromethanopterin + Glycine + H2O (R09099, EC 2.1.2.1). Catalysed by glycine hydroxymethyltransferase: glyA.
- Chitobiose <=> N-Acetyl-D-glucosamine. Chitobiose + H2O <=> 2 N-Acetyl-D-glucosamine (R00022, EC 3.2.1.52). Catalysed by beta-N-acetylhexosaminidase: nagZ (ACN6A1_03560).
- Uroporphyrinogen I <=> Coproporphyrinogen I. Uroporphyrinogen I <=> Coproporphyrinogen I + 4 CO2 (R04972, EC 4.1.1.37). Catalysed by uroporphyrinogen decarboxylase: hemE.
- Heme <=> Heme O. Heme + H2O + trans,trans-Farnesyl diphosphate <=> Heme O + Diphosphate (R07411, EC 2.5.1.141). Catalysed by heme o synthase: cyoE (ACN6A1_10125).
- alpha-D-Ribose 1-phosphate <=> D-Ribose 5-phosphate (R01057, EC 5.4.2.2). Catalysed by phosphoglucomutase: pgm.
- UMP <=> UTP. UTP + H2O <=> UMP + Diphosphate (R00662, EC 3.6.1.9). Catalysed by nucleoside triphosphate diphosphatase: mazG.
- UMP <=> Uridine. UMP + H2O <=> Uridine + Orthophosphate (R00963, EC 3.1.3.5). Catalysed by 5'/3'-nucleotidase: surE.
- UMP <=> Uridine. UTP + Uridine <=> UDP + UMP (R00967). Catalysed by uridine kinase: udk.
- UMP <=> Uridine. GTP + Uridine <=> GDP + UMP (R00968, EC 2.7.1.48). Catalysed by uridine kinase: udk.
- UMP <=> Uridine. ITP + Uridine <=> IDP + UMP (R00970). Catalysed by uridine kinase: udk.
- UMP <=> Uridine. dGTP + Uridine <=> dGDP + UMP (R01880). Catalysed by uridine kinase: udk.
- UMP <=> Uridine. dTTP + Uridine <=> dTDP + UMP (R02097). Catalysed by uridine kinase: udk.
- UMP <=> Uridine. dCTP + Uridine <=> dCDP + UMP (R02327). Catalysed by uridine kinase: udk.
- UMP <=> Uridine. dUTP + Uridine <=> dUDP + UMP (R02332). Catalysed by uridine kinase: udk.
- Thiamin diphosphate <=> Thiamin monophosphate. Thiamin diphosphate + H2O <=> Thiamin monophosphate + Orthophosphate (R00615, EC 3.6.1.-). Catalysed by ribosome biogenesis GTPase / thiamine phosphate phosphatase: rsgA.
- L-Homocysteine <=> Hydrogen sulfide. L-Homocysteine + H2O <=> Hydrogen sulfide + Ammonia + 2-Oxobutanoate (R01283, EC 4.4.1.2). Catalysed by cystathionine gamma-lyase / homocysteine desulfhydrase: ACN6A1_31845.
- UDP-N-acetylmuramoyl-L-alanyl-D-glutamyl-6-carboxy-L-lysyl-D-alanyl-D-alanine <=> Undecaprenyl-diphospho-N-acetylmuramoyl-L-alanyl-D-glutamyl-meso-2,6-diaminopimeloyl-D-alanyl-D-alanine. UDP-N-acetylmuramoyl-L-alanyl-D-glutamyl-6-carboxy-L-lysyl-D-alanyl-D-alanine + di-trans,poly-cis-Undecaprenyl phosphate <=> UMP + Undecaprenyl-diphospho-N-acetylmuramoyl-L-alanyl-D-glutamyl-meso-2,6-diaminopimeloyl-D-alanyl-D-alanine (R05630, EC 2.7.8.13). Catalysed by phospho-N-acetylmuramoyl-pentapeptide-transferase: mraY (ACN6A1_08835).
- Undecaprenyl-diphospho-N-acetylmuramoyl-L-alanyl-D-glutamyl-meso-2,6-diaminopimeloyl-D-alanyl-D-alanine <=> Undecaprenyl-diphospho-N-acetylmuramoyl-(N-acetylglucosamine)-L-alanyl-D-glutamyl-meso-2,6-diaminopimeloyl-D-alanyl-D-alanine. Undecaprenyl-diphospho-N-acetylmuramoyl-L-alanyl-D-glutamyl-meso-2,6-diaminopimeloyl-D-alanyl-D-alanine + UDP-N-acetyl-alpha-D-glucosamine <=> Undecaprenyl-diphospho-N-acetylmuramoyl-(N-acetylglucosamine)-L-alanyl-D-glutamyl-meso-2,6-diaminopimeloyl-D-alanyl-D-alanine + UDP (R05032, EC 2.4.1.227). Catalysed by UDP-N-acetylglucosamine--N-acetylmuramyl-(pentapeptide) pyrophosphoryl-undecaprenol N-acetylglucosamine transferase: murG (ACN6A1_08850).
- UDP-glucose <=> D-Glucose 1-phosphate. UDP-glucose + H2O <=> UMP + D-Glucose 1-phosphate (R00287, EC 3.6.1.9). Catalysed by nucleoside triphosphate diphosphatase: mazG.
- UDP-glucose <=> alpha,alpha'-Trehalose 6-phosphate. UDP-glucose + alpha-D-Glucose 6-phosphate <=> UDP + alpha,alpha'-Trehalose 6-phosphate (R02737, EC 2.4.1.15). Catalysed by trehalose 6-phosphate synthase/phosphatase: ACN6A1_30730.
- alpha,alpha'-Trehalose 6-phosphate <=> alpha,alpha-Trehalose. alpha,alpha'-Trehalose 6-phosphate + H2O <=> alpha,alpha-Trehalose + Orthophosphate (R02778, EC 3.1.3.12). Catalysed by trehalose 6-phosphate synthase/phosphatase: ACN6A1_30730.
- D-Glucuronolactone <=> D-Glucarate. D-Glucuronolactone + NAD+ + 2 H2O <=> D-Glucarate + NADH + H+ (R02957, EC 1.2.1.3). Catalysed by aldehyde dehydrogenase (NAD+): ACN6A1_01715, ACN6A1_33585, ACN6A1_33590.
- Indole-3-acetaldehyde <=> Indole-3-acetate. Indole-3-acetaldehyde + NAD+ + H2O <=> Indole-3-acetate + NADH + H+ (R02678, EC 1.2.1.3). Catalysed by aldehyde dehydrogenase (NAD+): ACN6A1_01715, ACN6A1_33585, ACN6A1_33590.
- L-Formylkynurenine <=> Formylanthranilate. L-Formylkynurenine + H2O <=> Formylanthranilate + L-Alanine (R03936, EC 3.7.1.3). Catalysed by kynureninase: kynU.
- Anthranilate <=> L-Kynurenine. L-Kynurenine + H2O <=> Anthranilate + L-Alanine (R00987, EC 3.7.1.3). Catalysed by kynureninase: kynU.
- 3-Hydroxyanthranilate <=> Cinnavalininate. 2 3-Hydroxyanthranilate + 4 Oxygen <=> Cinnavalininate + 2 Superoxide + 2 Hydrogen peroxide + 2 H+ (R02670, EC 1.11.1.6). Catalysed by catalase: ACN6A1_05705.
- Nicotinate D-ribonucleotide <=> Deamino-NAD+. Deamino-NAD+ + H2O <=> AMP + Nicotinate D-ribonucleotide (R03004, EC 3.6.1.22, 3.6.1.9). Catalysed by NAD+ diphosphatase: nudC (ACN6A1_34270); nucleoside triphosphate diphosphatase: mazG.
- Nicotinate D-ribonucleotide <=> Nicotinate D-ribonucleoside. Nicotinate D-ribonucleotide + H2O <=> Nicotinate D-ribonucleoside + Orthophosphate (R03346, EC 3.1.3.5). Catalysed by 5'/3'-nucleotidase: surE.
- Nicotinate D-ribonucleoside <=> Nicotinate. Nicotinate D-ribonucleoside + Orthophosphate <=> Nicotinate + alpha-D-Ribose 1-phosphate + H+ (R02295, EC 2.4.2.1). Catalysed by purine-nucleoside phosphorylase: deoD.
- NAD+ <=> NADP+. NADPH + NAD+ <=> NADP+ + NADH (R00112, EC 1.6.1.1). Catalysed by NAD(P) transhydrogenase: sthA (ACN6A1_24345).
- dGDP <=> dGTP. dGTP + Pyruvate <=> dGDP + Phosphoenolpyruvate (R01858, EC 2.7.1.40). Catalysed by pyruvate kinase: pyk.
- dGDP <=> dGMP. ATP + dGMP <=> ADP + dGDP (R02090, EC 2.7.4.8). Catalysed by guanylate kinase: gmk.
- dCDP <=> dCMP. ATP + dCMP <=> ADP + dCDP (R01665, EC 2.7.4.25). Catalysed by CMP/dCMP kinase: cmk.
- L-Alanine <=> Pyruvate. L-Alanine + NAD+ + H2O <=> Pyruvate + Ammonia + NADH + H+ (R00396, EC 1.4.1.1). Catalysed by alanine dehydrogenase: ald (ACN6A1_15825).
- L-Alanine <=> D-Alanine (R00401, EC 5.1.1.1). Catalysed by alanine racemase: alr (ACN6A1_00860).
- Indole <=> L-Tryptophan. L-Serine + Indole <=> L-Tryptophan + H2O (R00674, EC 4.2.1.20). Catalysed by tryptophan synthase alpha chain: trpA.
- Pyridoxal phosphate <=> Pyridoxamine phosphate. Pyridoxamine phosphate + H2O + Oxygen <=> Pyridoxal phosphate + Ammonia + Hydrogen peroxide (R00277, EC 1.4.3.5). Catalysed by pyridoxamine 5'-phosphate oxidase: pdxH.
- dTTP <=> dTMP. dTTP + H2O <=> dTMP + Diphosphate (R11323, EC 3.6.1.9). Catalysed by nucleoside triphosphate diphosphatase: mazG.
- Thymidine <=> dTMP. dTMP + H2O <=> Thymidine + Orthophosphate (R01569, EC 3.1.3.5). Catalysed by 5'/3'-nucleotidase: surE.
- 7,8-Diaminononanoate <=> 8-Amino-7-(carboxyamino)nonanoate. 7,8-Diaminononanoate + CO2 <=> 8-Amino-7-(carboxyamino)nonanoate (R12933, EC 6.3.3.3). Catalysed by dethiobiotin synthetase: bioD.
- Starch <=> Dextrin. Starch <=> Dextrin + Maltose (R02112, EC 3.2.1.1). Catalysed by maltose alpha-D-glucosyltransferase / alpha-amylase: treS (ACN6A1_18105).
- Maltodextrin <=> Maltose. Maltodextrin + H2O <=> Maltose (R11262, EC 3.2.1.1). Catalysed by maltose alpha-D-glucosyltransferase / alpha-amylase: treS.
- Maltose <=> alpha,alpha-Trehalose (R01557, EC 5.4.99.16). Catalysed by maltose alpha-D-glucosyltransferase / alpha-amylase: treS.
- S-(Hydroxymethyl)glutathione <=> S-Formylglutathione. S-(Hydroxymethyl)glutathione + NAD+ <=> S-Formylglutathione + NADH + H+ (R06983, EC 1.1.1.284). Catalysed by S-(hydroxymethyl)glutathione dehydrogenase / alcohol dehydrogenase: ACN6A1_01195.
- S-Formylglutathione <=> Formate. S-Formylglutathione + H2O <=> Formate + Glutathione (R00527, EC 3.1.2.12). Catalysed by S-formylglutathione hydrolase: fghA (ACN6A1_01200).
- Molybdoenzyme molybdenum cofactor <=> Cytidylyl molybdenum cofactor. Molybdoenzyme molybdenum cofactor + CTP <=> Cytidylyl molybdenum cofactor + Diphosphate (R11582, EC 2.7.7.76). Catalysed by molybdenum cofactor cytidylyltransferase: ACN6A1_01465.
- D-Tagatose 6-phosphate <=> D-Tagatose 1,6-bisphosphate. D-Tagatose 6-phosphate + ATP <=> D-Tagatose 1,6-bisphosphate + ADP (R03236, EC 2.7.1.11). Catalysed by 6-phosphofructokinase 2: ACN6A1_24545.
- D-Tagatose 6-phosphate <=> D-Tagatose 1,6-bisphosphate. CTP + D-Tagatose 6-phosphate <=> CDP + D-Tagatose 1,6-bisphosphate (R03237, EC 2.7.1.11). Catalysed by 6-phosphofructokinase 2: ACN6A1_24545.
- D-Tagatose 6-phosphate <=> D-Tagatose 1,6-bisphosphate. UTP + D-Tagatose 6-phosphate <=> UDP + D-Tagatose 1,6-bisphosphate (R03238, EC 2.7.1.11). Catalysed by 6-phosphofructokinase 2: ACN6A1_24545.
- D-Tagatose 6-phosphate <=> D-Tagatose 1,6-bisphosphate. ITP + D-Tagatose 6-phosphate <=> IDP + D-Tagatose 1,6-bisphosphate (R03239, EC 2.7.1.11). Catalysed by 6-phosphofructokinase 2: ACN6A1_24545.
- 4-Aminobutyraldehyde <=> 4-Aminobutanoate. 4-Aminobutyraldehyde + NADP+ + H2O <=> 4-Aminobutanoate + NADPH + H+ (R01986, EC 1.2.1.3). Catalysed by aldehyde dehydrogenase (NAD+): ACN6A1_01715, ACN6A1_33585, ACN6A1_33590.
- 4-Aminobutyraldehyde <=> 4-Aminobutanoate. 4-Aminobutyraldehyde + NAD+ + H2O <=> 4-Aminobutanoate + NADH + H+ (R02549, EC 1.2.1.3). Catalysed by aldehyde dehydrogenase (NAD+): ACN6A1_01715, ACN6A1_33585, ACN6A1_33590.
- 3,4-Dihydroxymandelaldehyde <=> 3,4-Dihydroxyphenylethyleneglycol. 3,4-Dihydroxyphenylethyleneglycol + NAD+ <=> 3,4-Dihydroxymandelaldehyde + NADH + H+ (R04880, EC 1.1.1.1). Catalysed by S-(hydroxymethyl)glutathione dehydrogenase / alcohol dehydrogenase: ACN6A1_01195.
- sn-Glycerol 3-phosphate <=> Glycerone phosphate. sn-Glycerol 3-phosphate + NAD+ <=> Glycerone phosphate + NADH + H+ (R00842, EC 1.1.1.94). Catalysed by glycerol-3-phosphate dehydrogenase (NAD(P)+): ACN6A1_30150.
- sn-Glycerol 3-phosphate <=> Glycerone phosphate. sn-Glycerol 3-phosphate + NADP+ <=> Glycerone phosphate + NADPH + H+ (R00844, EC 1.1.1.94). Catalysed by glycerol-3-phosphate dehydrogenase (NAD(P)+): ACN6A1_30150.
- sn-Glycerol 3-phosphate <=> Glycerol. ATP + Glycerol <=> ADP + sn-Glycerol 3-phosphate (R00847, EC 2.7.1.30). Catalysed by glycerol kinase: glpK (ACN6A1_02815).
- sn-Glycerol 3-phosphate <=> Glycerone phosphate. sn-Glycerol 3-phosphate + FAD <=> Glycerone phosphate + FADH2 (R00848, EC 1.1.5.3). Catalysed by glycerol-3-phosphate dehydrogenase: glpD (ACN6A1_00090).
- 1,2-Diacyl-sn-glycerol <=> Phosphatidate. ATP + 1,2-Diacyl-sn-glycerol <=> ADP + Phosphatidate (R02240, EC 2.7.1.107). Catalysed by diacylglycerol kinase (ATP): mprA (ACN6A1_22350).
- Taurocholate <=> Cholic acid. Taurocholate + H2O <=> Cholic acid + Taurine (R02797, EC 3.5.1.24). Catalysed by choloylglycine hydrolase: ACN6A1_09755.
- Glycocholate <=> Cholic acid. Glycocholate + H2O <=> Cholic acid + Glycine (R05835, EC 3.5.1.24). Catalysed by choloylglycine hydrolase: ACN6A1_09755.
- Ethanolamine <=> Acetaldehyde. Ethanolamine <=> Acetaldehyde + Ammonia (R00749, EC 4.3.1.7). Catalysed by ethanolamine ammonia-lyase large subunit: eutB (ACN6A1_20670).
- CDP-diacylglycerol <=> Phosphatidylglycerophosphate. CDP-diacylglycerol + sn-Glycerol 3-phosphate <=> CMP + Phosphatidylglycerophosphate (R01801, EC 2.7.8.5). Catalysed by CDP-diacylglycerol---glycerol-3-phosphate 3-phosphatidyltransferase: pgsA (ACN6A1_13505).
- Glutathione <=> Cys-Gly. Glutathione + H2O <=> Cys-Gly + L-Glutamate (R00494, EC 3.4.19.13). Catalysed by gamma-glutamyltranspeptidase / glutathione hydrolase: ggt (ACN6A1_30000).
- Glutathione <=> (5-L-Glutamyl)-L-amino acid. Glutathione + L-Amino acid <=> Cys-Gly + (5-L-Glutamyl)-L-amino acid (R01262, EC 2.3.2.2). Catalysed by gamma-glutamyltranspeptidase / glutathione hydrolase: ggt.
- R-S-Glutathione <=> R-S-Cysteinylglycine. R-S-Glutathione + H2O <=> R-S-Cysteinylglycine + L-Glutamate (R03916, EC 2.3.2.2). Catalysed by gamma-glutamyltranspeptidase / glutathione hydrolase: ggt.
- Glutathione disulfide <=> Glutathione. 2 Glutathione + NADP+ <=> Glutathione disulfide + NADPH + H+ (R00115, EC 1.8.1.7). Catalysed by glutathione reductase (NADPH): gor (ACN6A1_24815).
- Glutathione disulfide <=> Glutathione. Hydrogen peroxide + 2 Glutathione <=> Glutathione disulfide + 2 H2O (R00274, EC 1.11.1.9). Catalysed by glutathione peroxidase: ACN6A1_01215, ACN6A1_24455.
- L-Asparagine <=> L-Aspartate. ATP + L-Aspartate + L-Glutamine + H2O <=> AMP + Diphosphate + L-Asparagine + L-Glutamate (R00578, EC 6.3.5.4). Catalysed by asparagine synthase (glutamine-hydrolysing): asnB (ACN6A1_16395).
- ITP <=> IMP. ITP + H2O <=> IMP + Diphosphate (R00720, EC 3.6.1.66). Catalysed by XTP/dITP diphosphohydrolase: rdgB; nucleoside triphosphate diphosphatase: mazG.
- ITP <=> IDP. ATP + IDP <=> ADP + ITP (R00722, EC 2.7.4.6). Catalysed by nucleoside-diphosphate kinase: ndk.
- Ethanol <=> Acetaldehyde. Ethanol + NAD+ <=> Acetaldehyde + NADH + H+ (R00754, EC 1.1.1.1). Catalysed by S-(hydroxymethyl)glutathione dehydrogenase / alcohol dehydrogenase: ACN6A1_01195.
- D-Xylonolactone <=> D-Xylonate. D-Xylonolactone + H2O <=> D-Xylonate (R02427, EC 3.1.1.110). Catalysed by xylono-1,5-lactonase: ACN6A1_20135.
- Deoxycytidine <=> dCMP. dCMP + H2O <=> Deoxycytidine + Orthophosphate (R01664, EC 3.1.3.5). Catalysed by 5'/3'-nucleotidase: surE.
- Deoxycytidine <=> dCMP. ATP + Deoxycytidine <=> ADP + dCMP (R01666, EC 2.7.1.74). Catalysed by deoxyadenosine/deoxycytidine kinase: ACN6A1_23465.
- Pyridoxal <=> Pyridoxamine. Pyridoxamine + H2O + Oxygen <=> Pyridoxal + Ammonia + Hydrogen peroxide (R01710, EC 1.4.3.5). Catalysed by pyridoxamine 5'-phosphate oxidase: pdxH.
- Pyridoxal <=> Pyridoxine. Pyridoxine + Oxygen <=> Pyridoxal + Hydrogen peroxide (R01711, EC 1.4.3.5). Catalysed by pyridoxamine 5'-phosphate oxidase: pdxH.
- 2-Keto-D-gluconic acid <=> D-Gluconic acid. D-Gluconic acid + FAD <=> 2-Keto-D-gluconic acid + FADH2 (R01741, EC 1.1.99.3). Catalysed by gluconate 2-dehydrogenase gamma chain: ACN6A1_30230.
- Imidazole-4-acetaldehyde <=> Imidazole-4-acetate. Imidazole-4-acetaldehyde + NAD+ + H2O <=> Imidazole-4-acetate + NADH + H+ (R04065, EC 1.2.1.3). Catalysed by aldehyde dehydrogenase (NAD+): ACN6A1_01715, ACN6A1_33585, ACN6A1_33590.
- Nicotinamide-beta-riboside <=> Nicotinamide. Nicotinamide-beta-riboside + Orthophosphate <=> Nicotinamide + alpha-D-Ribose 1-phosphate (R02294, EC 2.4.2.1). Catalysed by purine-nucleoside phosphorylase: deoD.
- Nicotinamide-beta-riboside <=> Nicotinamide D-ribonucleotide. Nicotinamide D-ribonucleotide + H2O <=> Nicotinamide-beta-riboside + Orthophosphate (R02323, EC 3.1.3.5). Catalysed by 5'/3'-nucleotidase: surE.
- Nicotinamide D-ribonucleotide <=> NAD+. NAD+ + H2O <=> AMP + Nicotinamide D-ribonucleotide (R00103, EC 3.6.1.22, 3.6.1.9). Catalysed by NAD+ diphosphatase: nudC; nucleoside triphosphate diphosphatase: mazG.
- Nicotinamide D-ribonucleotide <=> NAD+. ATP + Nicotinamide D-ribonucleotide <=> Diphosphate + NAD+ (R00137, EC 2.7.7.18). Catalysed by nicotinate-nucleotide adenylyltransferase: nadD.
- Deoxycytidine <=> Deoxyuridine. Deoxycytidine + H2O <=> Deoxyuridine + Ammonia (R02485, EC 3.5.4.5). Catalysed by cytidine deaminase: ACN6A1_08355.
- Deoxyuridine <=> dUMP. dUMP + H2O <=> Deoxyuridine + Orthophosphate (R02102, EC 3.1.3.5). Catalysed by 5'/3'-nucleotidase: surE.
- Deoxyuridine <=> Uracil. Deoxyuridine + Orthophosphate <=> Uracil + 2-Deoxy-D-ribose 1-phosphate (R02484, EC 2.4.2.1). Catalysed by purine-nucleoside phosphorylase: deoD.
- 2-Deoxy-D-ribose 5-phosphate <=> D-Glyceraldehyde 3-phosphate. 2-Deoxy-D-ribose 5-phosphate <=> D-Glyceraldehyde 3-phosphate + Acetaldehyde (R01066, EC 4.1.2.4). Catalysed by deoxyribose-phosphate aldolase: deoC (ACN6A1_08290).
- UDP-N-acetylmuramoyl-L-alanine <=> UDP-N-acetylmuramoyl-L-alanyl-D-glutamate. ATP + UDP-N-acetylmuramoyl-L-alanine + D-Glutamate <=> ADP + Orthophosphate + UDP-N-acetylmuramoyl-L-alanyl-D-glutamate (R02783, EC 6.3.2.9). Catalysed by UDP-N-acetylmuramoylalanine--D-glutamate ligase: murD (ACN6A1_08840).
- UDPMurNAc(oyl-L-Ala-D-gamma-Glu-L-Lys-D-Ala-D-Ala) <=> MurAc(oyl-L-Ala-D-gamma-Glu-L-Lys-D-Ala-D-Ala)-diphospho-undecaprenol. UDPMurNAc(oyl-L-Ala-D-gamma-Glu-L-Lys-D-Ala-D-Ala) + di-trans,poly-cis-Undecaprenyl phosphate <=> UMP + MurAc(oyl-L-Ala-D-gamma-Glu-L-Lys-D-Ala-D-Ala)-diphospho-undecaprenol (R05629, EC 2.7.8.13). Catalysed by phospho-N-acetylmuramoyl-pentapeptide-transferase: mraY.
- MurAc(oyl-L-Ala-D-gamma-Glu-L-Lys-D-Ala-D-Ala)-diphospho-undecaprenol <=> Undecaprenyl-diphospho-N-acetylmuramoyl-(N-acetylglucosamine)-L-alanyl-gamma-D-glutamyl-L-lysyl-D-alanyl-D-alanine. MurAc(oyl-L-Ala-D-gamma-Glu-L-Lys-D-Ala-D-Ala)-diphospho-undecaprenol + UDP-N-acetyl-alpha-D-glucosamine <=> Undecaprenyl-diphospho-N-acetylmuramoyl-(N-acetylglucosamine)-L-alanyl-gamma-D-glutamyl-L-lysyl-D-alanyl-D-alanine + UDP (R05662, EC 2.4.1.227). Catalysed by UDP-N-acetylglucosamine--N-acetylmuramyl-(pentapeptide) pyrophosphoryl-undecaprenol N-acetylglucosamine transferase: murG.
- XTP <=> Xanthosine 5'-phosphate. XTP + H2O <=> Xanthosine 5'-phosphate + Diphosphate (R02720, EC 3.6.1.66). Catalysed by XTP/dITP diphosphohydrolase: rdgB.
- Pantetheine <=> Pantetheine 4'-phosphate. ATP + Pantetheine <=> ADP + Pantetheine 4'-phosphate (R02971, EC 2.7.1.33). Catalysed by type I pantothenate kinase: coaA.
- 4-Trimethylammoniobutanal <=> 4-Trimethylammoniobutanoate. 4-Trimethylammoniobutanal + NAD+ + H2O <=> 4-Trimethylammoniobutanoate + NADH + H+ (R03283, EC 1.2.1.3). Catalysed by aldehyde dehydrogenase (NAD+): ACN6A1_01715, ACN6A1_33585, ACN6A1_33590.
- 3'-AMP <=> Adenosine. 3'-AMP + H2O <=> Adenosine + Orthophosphate (R01562, EC 3.1.3.6). Catalysed by 5'/3'-nucleotidase: surE.
- 3'-UMP <=> Uridine. 3'-UMP + H2O <=> Uridine + Orthophosphate (R01877, EC 3.1.3.6). Catalysed by 5'/3'-nucleotidase: surE.
- Carbamate <=> Carbamoyl phosphate. ATP + Carbamate <=> ADP + Carbamoyl phosphate (R01395, EC 6.3.5.5). Catalysed by carbamoyl-phosphate synthase large subunit: carB; carbamoyl-phosphate synthase small subunit: carA.
- D-Allose 6-phosphate <=> D-Allulose 6-phosphate (R09030, EC 5.3.1.6). Catalysed by ribose 5-phosphate isomerase B: rpiB.
- Hydrogen selenide <=> Selenophosphoric acid. ATP + Hydrogen selenide + H2O <=> AMP + Selenophosphoric acid + Orthophosphate (R03595, EC 2.7.9.3). Catalysed by selenide, water dikinase: selD (ACN6A1_26165).
- Selenophosphoric acid <=> L-Selenocysteinyl-tRNA(Sec). L-Seryl-tRNA(Sec) + Selenophosphoric acid <=> L-Selenocysteinyl-tRNA(Sec) + Orthophosphate (R08219, EC 2.9.1.1). Catalysed by L-seryl-tRNA(Ser) seleniumtransferase: selA (ACN6A1_19665).
- Glutaminyl-tRNA <=> L-Glutamyl-tRNA(Gln). Glutaminyl-tRNA + L-Glutamate + Orthophosphate + ADP <=> L-Glutamyl-tRNA(Gln) + L-Glutamine + ATP + H2O (R03905, EC 6.3.5.7). Catalysed by aspartyl-tRNA(Asn)/glutamyl-tRNA(Gln) amidotransferase subunit B: gatB (ACN6A1_29600); aspartyl-tRNA(Asn)/glutamyl-tRNA(Gln) amidotransferase subunit C: gatC (ACN6A1_29610).
- 3'-CMP <=> Cytidine. 3'-CMP + H2O <=> Cytidine + Orthophosphate (R02370, EC 3.1.3.6). Catalysed by 5'/3'-nucleotidase: surE.
- 2-Hydroxyglutarate <=> 2-Hydroxyglutaryl-CoA. Acetyl-CoA + 2-Hydroxyglutarate <=> Acetate + 2-Hydroxyglutaryl-CoA (R04000, EC 2.8.3.12). Catalysed by glutaconate CoA-transferase, subunit B: ACN6A1_15205.
- 5-Hydroxyindoleacetaldehyde <=> 5-Hydroxyindoleacetate. 5-Hydroxyindoleacetaldehyde + NAD+ + H2O <=> 5-Hydroxyindoleacetate + H+ + NADH (R04903, EC 1.2.1.3). Catalysed by aldehyde dehydrogenase (NAD+): ACN6A1_01715, ACN6A1_33585, ACN6A1_33590.
- Se-Methyl-L-selenocysteine <=> Methaneselenol. Se-Methyl-L-selenocysteine + H2O <=> Pyruvate + Ammonia + Methaneselenol (R09366, EC 4.4.1.1). Catalysed by cystathionine gamma-lyase: ACN6A1_26000.
- Selenohomocysteine <=> L-Selenomethionine. Selenohomocysteine + 5-Methyltetrahydropteroyltri-L-glutamate <=> L-Selenomethionine + Tetrahydropteroyltri-L-glutamate (R09365, EC 2.1.1.13). Catalysed by 5-methyltetrahydrofolate--homocysteine methyltransferase: metH.
- L-Selenomethionine <=> Methaneselenol. L-Selenomethionine + H2O <=> Methaneselenol + Ammonia + 2-Oxobutanoate (R04770, EC 4.4.1.1). Catalysed by cystathionine gamma-lyase: ACN6A1_26000.
- Guanosine 3'-phosphate <=> Guanosine. Guanosine 3'-phosphate + H2O <=> Guanosine + Orthophosphate (R02148, EC 3.1.3.6). Catalysed by 5'/3'-nucleotidase: surE.
- trans-3-Chloroacrylic acid <=> trans-3-Chloroallyl aldehyde. trans-3-Chloroallyl aldehyde + H2O <=> trans-3-Chloroacrylic acid + 2 H+ (R05237, EC 1.2.1.3). Catalysed by aldehyde dehydrogenase (NAD+): ACN6A1_01715, ACN6A1_33585, ACN6A1_33590.
- trans-3-Chloroallyl aldehyde <=> trans-3-Chloro-2-propene-1-ol. trans-3-Chloro-2-propene-1-ol + NAD+ <=> trans-3-Chloroallyl aldehyde + NADH + H+ (R05233, EC 1.1.1.1). Catalysed by S-(hydroxymethyl)glutathione dehydrogenase / alcohol dehydrogenase: ACN6A1_01195.
- cis-3-Chloroacrylic acid <=> cis-3-Chloroallyl aldehyde. cis-3-Chloroallyl aldehyde + H2O <=> cis-3-Chloroacrylic acid + 2 H+ (R05238, EC 1.2.1.3). Catalysed by aldehyde dehydrogenase (NAD+): ACN6A1_01715, ACN6A1_33585, ACN6A1_33590.
- cis-3-Chloroallyl aldehyde <=> cis-3-Chloro-2-propene-1-ol. cis-3-Chloro-2-propene-1-ol + NAD+ <=> cis-3-Chloroallyl aldehyde + NADH + H+ (R05234, EC 1.1.1.1). Catalysed by S-(hydroxymethyl)glutathione dehydrogenase / alcohol dehydrogenase: ACN6A1_01195.
- Chloroacetic acid <=> Chloroacetaldehyde. Chloroacetaldehyde + NAD+ + H2O <=> Chloroacetic acid + NADH + H+ (R05286, EC 1.2.1.3). Catalysed by aldehyde dehydrogenase (NAD+): ACN6A1_01715, ACN6A1_33585, ACN6A1_33590.
- L-Allothreonine <=> Glycine. L-Allothreonine <=> Glycine + Acetaldehyde (R06171, EC 4.1.2.48). Catalysed by threonine aldolase: ltaE.
- L-Allothreonine <=> L-2-Amino-3-oxobutanoic acid. L-Allothreonine + NADP+ <=> L-2-Amino-3-oxobutanoic acid + NADPH + H+ (R10851, EC 1.1.1.381). Catalysed by 3-hydroxy acid dehydrogenase / malonic semialdehyde reductase: ydfG.
- gamma-L-Glutamyl-L-2-aminobutyrate <=> Ophthalmate. ATP + gamma-L-Glutamyl-L-2-aminobutyrate + Glycine <=> ADP + Orthophosphate + Ophthalmate (R10994, EC 6.3.2.3). Catalysed by glutathione synthase: gshB.
- Acyl-[acyl-carrier protein] <=> Acyl phosphate. Acyl-[acyl-carrier protein] + Orthophosphate <=> Acyl phosphate + Acyl-carrier protein (R12240, EC 2.3.1.274). Catalysed by phosphate acyltransferase: plsX (ACN6A1_12730), plsX (ACN6A1_23710).
- Acyl-[acyl-carrier protein] + Malonyl-[acyl-carrier protein] <=> 3-Oxoacyl-[acyl-carrier protein] + CO2 + Acyl-carrier protein (R02768, EC 2.3.1.179, 2.3.1.41). Catalysed by 3-oxoacyl-[acyl-carrier-protein] synthase I: ACN6A1_27930; 3-oxoacyl-[acyl-carrier-protein] synthase II: fabF.

[Other genes on the map]
- atpB (ACN6A1_34625): F-type H+-transporting ATPase subunit a [K02108]
- atpF (ACN6A1_34615): F-type H+-transporting ATPase subunit b [K02109]
- atpA (ACN6A1_01500): F-type H+/Na+-transporting ATPase subunit alpha [K02111; EC 7.1.2.2, 7.2.2.1]
- atpD (ACN6A1_02060): F-type H+/Na+-transporting ATPase subunit beta [K02112; EC 7.1.2.2, 7.2.2.1]
- atpH (ACN6A1_01510): F-type H+-transporting ATPase subunit delta [K02113]
- atpG (ACN6A1_02050): F-type H+-transporting ATPase subunit gamma [K02115]
- ctaD (ACN6A1_06465): cytochrome c oxidase subunit I [K02274; EC 7.1.1.9]
- ACN6A1_17185: cbb3-type cytochrome c oxidase subunit I [K02274; EC 7.1.1.9]
- coxB (ACN6A1_06470): cytochrome c oxidase subunit II [K02275; EC 7.1.1.9]
- coxB (ACN6A1_17180): cytochrome c oxidase subunit II [K02275; EC 7.1.1.9]
- ACN6A1_06460: cytochrome c oxidase subunit 3 family protein [K02276; EC 7.1.1.9]
- mtgA (ACN6A1_10235): peptidoglycan glycosyltransferase [K03814; EC 2.4.99.28]
- pbpC (ACN6A1_24315): penicillin-binding protein 1C [K05367; EC 2.4.99.28]
- mrdA (ACN6A1_23190): penicillin-binding protein 2 [K05515; EC 3.4.16.4]
- ACN6A1_01035: FG-GAP-like repeat-containing protein [K21162]

This pathway is Metabolic pathways - Myxococcus virescens.
KEGG pathway mvh01100

[Modules complete in this genome]
- Serine biosynthesis, glycerate-3P => serine (M00020)
- Tryptophan biosynthesis, chorismate => tryptophan (M00023)
- Histidine biosynthesis, PRPP => histidine (M00026)
- De novo purine biosynthesis, PRPP + glutamine => IMP (M00048)
- Adenine ribonucleotide biosynthesis, IMP => ADP,ATP (M00049)
- beta-Oxidation, acyl-CoA synthesis (M00086)
- CMP-KDO biosynthesis, ribulose-5P => CMP-KDO (M00063)
- NADH:quinone oxidoreductase, prokaryotes (M00144)
- Citrate cycle, first carbon oxidation, oxaloacetate => 2-oxoglutarate (M00010)
- Citrate cycle, second carbon oxidation, 2-oxoglutarate => oxaloacetate (M00011)
- Glyoxylate cycle (M00012)
- Glycolysis, core module involving three-carbon compounds (M00002)
- Gluconeogenesis, oxaloacetate => fructose-6P (M00003)
- Pentose phosphate pathway, oxidative phase, glucose-6P => ribulose-5P (M00006)
- Glycolysis (Embden-Meyerhof pathway), glucose => pyruvate (M00001)
- Pentose phosphate pathway, non-oxidative phase, fructose-6P => ribose-5P (M00007)
- Lysine biosynthesis, succinyl-DAP pathway, aspartate => lysine (M00016)
- Coenzyme A biosynthesis, pantothenate => CoA (M00120)
- Acylglycerol degradation (M00098)
- Assimilatory sulfate reduction, sulfate => H2S (M00176)
- Cytochrome c oxidase, prokaryotes (M00155)
- UDP-Glc biosynthesis, Glc => UDP-Glc (M00549)
- Glycine cleavage system (M00621)
- Trehalose biosynthesis, D-glucose-1P => trehalose (M00565)
- F-type ATPase, prokaryotes and chloroplasts (M00157)
- Fatty acid biosynthesis, elongation (M00083)
- Phosphatidylethanolamine (PE) biosynthesis, PA => PS => PE (M00093)
- dTDP-L-Rha biosynthesis, Glc-1P => dTDP-L-Rha (M00793)
- Glycogen biosynthesis, glucose-1P => glycogen/starch (M00854)
- Lipoic acid biosynthesis, plants and bacteria, octanoyl-ACP => dihydrolipoyl-E2/H (M00881)
- Pyrimidine deoxyribonucleotide biosynthesis, UDP => dTTP (M00938)
- UDP-GlcNAc biosynthesis, prokaryotes, Fru-6P => UDP-GlcNAc (M00909)
- UDP-MurNAc biosynthesis, Fru-6P => UDP-MurNAc (M00995)
- PreQ1 biosynthesis, GTP => 7-Aminomethyl-7-deazaguanine (M00988)
- UDP-Galf biosynthesis, UDP-Glc => UDP-Galf (M01004)
- GDP-Man biosynthesis, Fru-6P => GDP-Man (M01000)
- GDP-D-Rha biosynthesis, GDP-Man => GDP-D-Rha (M01018)
